De Novo Triacylglycerol Biosynthesis TG(16:1(9Z)/18:4(6Z,9Z,12Z,15Z)/20:3(8Z,11Z,14Z)) (SMP0074381, PW075397)

Organism: Bos taurus
Category: Metabolic
Propagated by homology from PW033760

Summary
A triglyceride (TG, triacylglycerol, TAG, or triacylglyceride) is an ester derived from glycerol and three fatty acids. Triglycerides are the main constituents of body fat in humans and other animals, as well as vegetable fat. They are also present in the blood to enable the bidirectional transference of adipose fat and blood glucose from the liver, and are a major component of human skin oils (Wikipedia). De novo biosynthesis of triglycerides is also known as the phosphatidic acid pathway, and it is mainly associated with the liver and adipose tissue. All membrane-localized enzymes are coloured dark green in the image. First, dihydroxyacetone phosphate (or glycerone phosphate) from glycolysis is used by the cytosolic enzyme glycerol-3-phosphate dehydrogenase [NAD(+)] to synthesize sn-glycerol 3-phosphate. Second, the mitochondrial outer membrane enzyme glycerol-3-phosphate acyltransferase esterifies an acyl-group to the sn-1 position of sn-glycerol 3-phosphate to form 1-acyl-sn-glycerol 3-phosphate (lysophosphatidic acid or LPA). The next three steps are localized to the endoplasmic reticulum membrane. The enzyme 1-acyl-sn-glycerol-3-phosphate acyltransferase converts LPA into phosphatidic acid (1,2-diacyl-sn-glycerol 3-phosphate) by esterifying an acyl-group to the sn-2 position of the glycerol backbone. Next, magnesium-dependent phosphatidate phosphatase catalyzes the conversion of phosphatidic acid into diacylglycerol. Last, the enzyme diacylglycerol O-acyltransferase synthesizes triacylglycerol from diacylglycerol and a fatty acyl-CoA.

Proteins
Glycerol-3-phosphate dehydrogenase [NAD(+)], cytoplasmic (GPD1, Q5EA88); Dihydroxyacetone phosphate acyltransferase (GNPAT, A4IF87); Lipin 1 (LPIN1, E1BPE8); Diacylglycerol O-acyltransferase 1 (DGAT1, Q8MK44); 1-acyl-sn-glycerol-3-phosphate acyltransferase alpha (AGPAT1, Q95JH2)

Metabolites
Coenzyme A; DG(16:1(9Z)/18:4(6Z,9Z,12Z,15Z)/0:0); Dihomo-gamma-Linolenoyl-CoA; Dihydroxyacetone phosphate; Glycerol 3-phosphate; Hydrogen Ion; LPA(16:1(9Z)/0:0); NAD; NADH; PA(16:1(9Z)/18:4(6Z,9Z,12Z,15Z)); Palmitoleyl-CoA; Phosphate; Stearidonoyl-CoA; TG(16:1(9Z)/18:4(6Z,9Z,12Z,15Z)/20:3(8Z,11Z,14Z)); Water

Reactions and transport
1. NADH + Dihydroxyacetone phosphate + Hydrogen Ion => NAD + Glycerol 3-phosphate; catalyst: Glycerol-3-phosphate dehydrogenase [NAD(+)], cytoplasmic (GPD1)
2. Palmitoleyl-CoA + Glycerol 3-phosphate => Coenzyme A + LPA(16:1(9Z)/0:0); catalyst: Dihydroxyacetone phosphate acyltransferase (GNPAT)
3. Transport: LPA(16:1(9Z)/0:0) [Mitochondrial Outer Membrane] => LPA(16:1(9Z)/0:0) [Endoplasmic Reticulum Membrane]
4. LPA(16:1(9Z)/0:0) + Stearidonoyl-CoA => Coenzyme A + PA(16:1(9Z)/18:4(6Z,9Z,12Z,15Z)); catalyst: 1-acyl-sn-glycerol-3-phosphate acyltransferase alpha (AGPAT1)
5. PA(16:1(9Z)/18:4(6Z,9Z,12Z,15Z)) + Water => DG(16:1(9Z)/18:4(6Z,9Z,12Z,15Z)/0:0) + Phosphate; catalyst: Lipin 1 (LPIN1)
6. DG(16:1(9Z)/18:4(6Z,9Z,12Z,15Z)/0:0) + Dihomo-gamma-Linolenoyl-CoA => Coenzyme A + TG(16:1(9Z)/18:4(6Z,9Z,12Z,15Z)/20:3(8Z,11Z,14Z)); catalyst: Diacylglycerol O-acyltransferase 1 (DGAT1)

Linked pathways
Glycolysis via Dihydroxyacetone phosphate

References
PMID 8944226